2-methyladeninyl adenosylcobamide biosynthesis from adenosylcobinamide-GDP in an organism or community that the file does not name
Subsystem of metaCycRxns (SysBioChalmers/RAVEN), a genome-scale metabolic model of an organism or community that the file does not name. It holds 3 reactions.

reaction | equation | compartment | EC | gene rule | PMID
RXN-19316 | 2-methyladenine + Nicotinate ribonucleotide → 2-methyladenine ribotide phosphate + Niacin + H+ | several | 2.4.2.21 | - | -
RXN-19318 | Adenosylcobinamide-GDP + 2-methyladenine ribotide phosphate → Coalpha-[alpha-(2-methyladenin-9-yl)]-Cobeta-adenosylcobamide 5'-phosphate + GMP + H+ | several | 2.7.8.26 | - | 21696461
RXN-19319 | Coalpha-[alpha-(2-methyladenin-9-yl)]-Cobeta-adenosylcobamide 5'-phosphate + H2O → Coalpha-[alpha-(2-methyladenin-7-yl)]-Cobeta-adenosylcobamide + Phosphate | several | 3.1.3.73 | - | -